One subsystem of EMBL GEMs Desulfovibrio desulfuricans subsp desulfuricans str ATCC 27774, a genome-scale metabolic model of Desulfovibrio desulfuricans subsp desulfuricans str ATCC 27774: 36 reactions and 45 genes.
The model file names no subsystems; reactions are grouped by the subsystem or pathway that their identifiers have in BiGG, VMH, KEGG or MetaCyc, so a group may be only a fragment of its pathway.

1. 2hh24dd hydratase
   H2O + 2-Hydroxyhepta-2-4-dienedioate → 2,4-Dihydroxyhept-2-enedioate  (cytosol)

2. 2,4-dihydroxyhept-2-ene-1,7-dioic acid aldolase, EC 4.1.2.52
   2,4-Dihydroxyhept-2-enedioate → Pyruvate + Succinic semialdehyde  (cytosol)
   Genes: WP_041725021.1

3. Acetaldehyde:ferredoxin oxidoreductase
   Acetaldehyde + H2O + Ferredoxin (oxidized form 4:2) → Acetate + 3 H+ + Ferredoxin (reduced form 4:2)  (cytosol)
   Genes: WP_012625396.1

4. Butyraldehyde:ferredoxin oxidoreductase
   Butanal + H2O + Ferredoxin (oxidized form 4:2) ⇌ Butyrate (n-C4:0) + 3 H+ + Ferredoxin (reduced form 4:2)  (cytosol)
   Genes: WP_012625396.1

5. Pyruvate synthase
   2-Oxobutanoate + CoA + Ferredoxin (oxidized form 4:2) ⇌ CO2 + H+ + Propanoyl-CoA + Ferredoxin (reduced form 4:2)  (cytosol)
   Genes: WP_012623787.1 and WP_012623788.1 and WP_012623789.1 and WP_012623790.1

6. 4-methyl-2-oxopentaoate dehydrogenase (ferredoxin)
   4-Methyl-2-oxopentanoate + CoA + Ferredoxin (oxidized form 4:2) ⇌ CO2 + H+ + Isovaleryl-CoA + Ferredoxin (reduced form 4:2)  (cytosol)
   Genes: WP_012623787.1 and WP_012623788.1 and WP_012623789.1 and WP_012623790.1

7. 3-methyl-2-oxopentanoate dehydrogenase (ferredoxin)
   (S)-3-Methyl-2-oxopentanoate + CoA + Ferredoxin (oxidized form 4:2) ⇌ CO2 + H+ + 2-Methylbutanoyl-CoA + Ferredoxin (reduced form 4:2)  (cytosol)
   Genes: WP_012623787.1 and WP_012623788.1 and WP_012623789.1 and WP_012623790.1

8. Phosphate acetyltransferase, EC 2.3.1.8
   Phosphate + Propanoyl-CoA → CoA + Propanoyl phosphate  (cytosol)
   Genes: WP_012623942.1

9. Propionate kinase, EC 2.7.2.15
   ADP + Propanoyl phosphate ⇌ ATP + Propionate (n-C3:0)  (cytosol)
   Genes: WP_012623941.1

10. Acetate-CoA ligase (ADP-forming), EC 6.2.1.13
   ATP + CoA + Propionate (n-C3:0) → ADP + Phosphate + Propanoyl-CoA  (cytosol)
   Genes: WP_012625370.1

11. Alcohol dehydrogenase (glycerol), EC 1.1.1.72
   D-Glyceraldehyde + H+ + NADH ⇌ Glycerol + NAD+  (cytosol)
   Genes: WP_012625563.1

12. Glycerol kinase, EC 2.7.1.30
   ATP + Glycerol → ADP + Glycerol 3-phosphate + H+  (cytosol)
   Genes: WP_012624973.1

13. Glycerol-3-phosphate dehydrogenase (NADP), EC 1.1.1.94
   Glycerol 3-phosphate + NADP+ ⇌ Dihydroxyacetone phosphate + H+ + NADPH  (cytosol)
   Genes: WP_012625499.1

14. Alcohol dehydrogenase (butanol), EC 1.1.1, 1.1.1.-
   NAD+ + Butanol ⇌ Butanal + H+ + NADH  (cytosol)
   Genes: WP_012625563.1

15. Aldehyde dehydrogenase (acetaldehyde, NAD), EC 1.2.1.5
   Acetaldehyde + H2O + NAD+ → Acetate + 2 H+ + NADH  (cytosol)
   Genes: WP_012625311.1

16. Allantoate amidohydrolase, EC 3.5.3.9
   Allantoate + 2 H+ + 2 H2O → CO2 + 2 Ammonium + (-)-Ureidoglycolate  (cytosol)

17. L-fucose isomerase, EC 5.3.1.3
   D Arabinose ⇌ D-Ribulose  (cytosol)
   Genes: WP_012624810.1

18. 3,5-cyclic-nucleotide phosphodiesterase
   H2O + Cyclic diguanosine monophosphate → H+ + 5-Phosphoguanylyl(3->5)guanosine  (cytosol)
   Genes: WP_012624063.1 or WP_012624273.1 or WP_012624485.1 or WP_012624686.1 or WP_012624769.1 or WP_012624775.1 or WP_012624783.1 or WP_015939285.1 or WP_049757348.1 or WP_081428273.1

19. 2,3-diaminopropionate amonnia lyase, EC 4.3.1.15
   2,3-diaminopropionate + H2O → 2 Ammonium + Pyruvate  (cytosol)
   Genes: WP_081428332.1

20. Galactarate dehydratase, EC 4.2.1.42
   D-Galactarate → 5-Dehydro-4-deoxy-D-glucarate + H2O  (cytosol)
   Genes: WP_015939372.1

21. 5-dehydro-4-deoxyglucarate aldolase, EC 4.1.2.20
   5-Dehydro-4-deoxy-D-glucarate → 2-Hydroxy-3-oxopropanoate + Pyruvate  (cytosol)
   Genes: WP_041725021.1

22. Hydroxypyruvate isomerase, EC 5.3.1.22
   Hydroxypyruvate ⇌ 2-Hydroxy-3-oxopropanoate  (cytosol)

23. Hydroxypyruvate reductase (NADH), EC 1.1.1.81
   H+ + Hydroxypyruvate + NADH → (R)-Glycerate + NAD+  (cytosol)
   Genes: WP_012624488.1 or WP_012625189.1

24. Hydroxypyruvate reductase (NADPH), EC 1.1.1.81
   H+ + Hydroxypyruvate + NADPH → (R)-Glycerate + NADP+  (cytosol)
   Genes: WP_012625189.1

25. Malate decarboxylating oxidoreductase (decarboxylating), EC 1.1.1.83
   D-Malate + NAD+ → CO2 + NADH + Pyruvate  (cytosol)

26. 2-Oxobutanoate formate lyase, EC 2.3.1.54
   2-Oxobutanoate + CoA → Formate + Propanoyl-CoA  (cytosol)
   Genes: WP_012624983.1 and WP_012624984.1

27. Phenylacetate-CoA ligase, EC 6.2.1.30
   ATP + CoA + Phenylacetic acid → AMP + Phenylacetyl-CoA + Diphosphate  (cytosol)
   Genes: WP_012624196.1 or WP_012624571.1 or WP_012625438.1 or WP_015939337.1

28. Phosphoglycolate phosphatase, EC 3.1.3.18
   2-Phosphoglycolate + H2O → Glycolate + Phosphate  (cytosol)
   Genes: WP_012624711.1 or WP_012624768.1

29. Glycolate oxidase
   Glycolate + Menaquinone 8 → Glyoxylate + Menaquinol 8  (cytosol)
   Genes: WP_012624514.1 and WP_012625613.1

30. Phosphoglucomutase, EC 5.4.2.5
   D-Glucose 1-phosphate ⇌ D-Glucose 6-phosphate  (cytosol)
   Genes: WP_012624056.1 or WP_012624838.1 or WP_012625665.1

31. Phosphomannomutase, EC 5.4.2.8
   D-Mannose 1-phosphate ⇌ D-Mannose 6-phosphate  (cytosol)
   Genes: WP_012624056.1

32. Mannose 6-phosphate phosphatase
   H2O + D-Mannose 6-phosphate → D-Mannose + Phosphate  (cytosol)
   Genes: WP_012625148.1

33. Hexokinase (D-mannose:ATP), EC 2.7.1.7
   ATP + D-Mannose → ADP + H+ + D-Mannose 6-phosphate  (cytosol)

34. Propanal:ferredoxin oxidoreductase
   H2O + Propanal + Ferredoxin (oxidized form 4:2) → 3 H+ + Propionate (n-C3:0) + Ferredoxin (reduced form 4:2)  (cytosol)
   Genes: WP_012625396.1

35. Phosphopentomutase, EC 5.4.2, 5.4.2.2, 5.4.2.7
   Alpha-D-Ribose 1-phosphate ⇌ Alpha-D-Ribose 5-phosphate  (cytosol)
   Genes: WP_012624056.1

36. UDPglucose 4-epimerase, EC 5.1.3.2
   UDPglucose ⇌ UDPgalactose  (cytosol)
   Genes: WP_012625570.1 or WP_012625668.1 or WP_015939207.1

Genes: WP_012625396.1, WP_012625370.1, WP_012625563.1, WP_012625311.1, WP_012624810.1, WP_012624063.1, WP_012624273.1, WP_012624485.1, WP_012624686.1, WP_012624769.1, WP_012624775.1, WP_012624783.1, WP_015939285.1, WP_049757348.1, WP_081428273.1, WP_081428332.1, WP_041725021.1, WP_012625499.1, WP_015939372.1, WP_012624514.1, WP_012625613.1, WP_012624973.1, WP_012624488.1, WP_012625189.1, WP_012625148.1, WP_012624983.1, WP_012624984.1, WP_012624196.1, WP_012624571.1, WP_012625438.1, WP_015939337.1, WP_012624711.1, WP_012624768.1, WP_012624056.1, WP_012624838.1, WP_012625665.1, WP_012623787.1, WP_012623788.1, WP_012623789.1, WP_012623790.1, WP_012623941.1, WP_012623942.1, WP_012625570.1, WP_012625668.1, WP_015939207.1

Subsystem: Alternate Carbon Metabolism